# Base excision repair - Helicobacter pylori F57
KEGG pathway hex03410
Organism: Helicobacter pylori F57 (Prokaryotes > Bacteria > Campylobacterota > Helicobacter)
Genes are placed on KEGG's reference pathway by orthology. The organism may not use every step.
Class: Genetic Information Processing > Replication and repair

Genes
nth (HPF57_0610): endonuclease III [K10773; EC 3.2.2.-, 4.2.99.18]
ung (HPF57_0055): uracil-DNA glycosylase [K03648; EC 3.2.2.27]
mutY (HPF57_0162): A/G-specific adenine glycosylase [K03575; EC 3.2.2.31]
HPF57_0673: hypothetical protein [K21929; EC 3.2.2.27]
exoA (HPF57_1439): exodeoxyribonuclease [K01142; EC 3.1.11.2]
recJ (HPF57_0398): single-stranded-DNA specific exonuclease [K07462; EC 3.1.-.-]
ligA (HPF57_0638): NAD-dependent DNA ligase LigA [K01972; EC 6.5.1.2]
